One subsystem of unknown_taxon_SEED_model (freiburgermsu/CommScores), a genome-scale metabolic model of an organism or community that the file does not name: 7 reactions and 12 genes.
The model file names no subsystems; reactions are grouped by the subsystem or pathway that their identifiers have in BiGG, VMH, KEGG or MetaCyc, so a group may be only a fragment of its pathway.

- L-Lysine + H+ -> CO2 + Cadaverine in the cytosol. L lysine carboxy lyase cadaverine forming (EC 4.1.1.18), encoded by PAr_S19_assembly.RAST.CDS.5393 or PAr_S19_assembly.RAST.CDS.5393_mRNA.
- O2 + L-Pipecolate -> H2O2 + H+ + delta1-Piperideine-6-L-carboxylate in the cytosol. L-Pipecolate:oxygen 1,6-oxidoreductase (EC 1.5.3.7), encoded by PAr_S19_assembly.RAST.CDS.4288 or PAr_S19_assembly.RAST.CDS.4288_mRNA.
- O2 + L-Lysine -> H2O + CO2 + 5-Aminopentanamide in the cytosol. L-Lysine:oxygen 2-oxidoreductase (decarboxylating) (EC 1.13.12.2), encoded by PAr_S19_assembly.RAST.CDS.5840 or PAr_S19_assembly.RAST.CDS.5840_mRNA.
- H2O + 5-Aminopentanamide -> NH3 + 5-Aminopentanoate in the cytosol. 5-Aminopentanamide amidohydrolase (EC 3.5.1.30), encoded by PAr_S19_assembly.RAST.CDS.4958 or PAr_S19_assembly.RAST.CDS.4958_mRNA or PAr_S19_assembly.RAST.CDS.5839.
- 2-Oxoglutarate + 5-Aminopentanoate <-> L-Glutamate + 5-Oxopentanoate in the cytosol. 5-Aminopentanoate:2-oxoglutarate aminotransferase (EC 2.6.1.48), encoded by PAr_S19_assembly.RAST.CDS.2978.
- H2O + NAD + 5-Oxopentanoate -> NADH + 2 H+ + Glutarate in the cytosol. glutarate-semialdehyde:NAD+ oxidoreductase (EC 1.2.1.20), encoded by PAr_S19_assembly.RAST.CDS.2420 or PAr_S19_assembly.RAST.CDS.5085.
- 2-Oxo-6-aminocaproate -> H2O + H+ + delta1-Piperideine-2-carboxylate in the cytosol. 6-Amino-2-oxohexanoate cyclation, encoded by unknown gene.

Subsystem: Lysine degradation